One subsystem of The Consensus Genome-Scale Metabolic Model of Yeast (hongzhonglu/digital_cell_course), a genome-scale metabolic model of Saccharomyces cerevisiae S288C: 6 reactions and 7 genes.

- D-mannose 1-phosphate + GTP + H+ -> diphosphate + GDP-alpha-D-mannose in the cytoplasm. mannose-1-phosphate guanylyltransferase (EC 2.7.7.13), encoded by PSA1 [YDL055C].
- D-mannose 1-phosphate <-> D-mannose 6-phosphate in the cytoplasm. phosphomannomutase (EC 5.4.2.8), encoded by SEC53 [YFL045C].
- D-mannose 6-phosphate <-> D-fructose 6-phosphate in the cytoplasm. mannose-6-phosphate isomerase (EC 5.3.1.8), encoded by PMI40 [YER003C]. alternative MetaNetX ID MNXR124423 (PR #220)
- ATP + D-fructose 6-phosphate -> ADP + beta-D-fructose 2,6-bisphosphate + H+ in the cytoplasm. 6-phosphofructo-2-kinase (EC 2.7.1.105), encoded by PFK26 [YIL107C] or PFK27 [YOL136C].
- beta-D-fructose 2,6-bisphosphate + H2O -> D-fructose 6-phosphate + phosphate in the cytoplasm. fructose-2,6-bisphosphate 2-phosphatase (EC 3.1.3.46), encoded by YLR345W or FBP26 [YJL155C].
- ATP + D-fructose 1-phosphate -> ADP + D-fructose 1,6-bisphosphate + H+ in the cytoplasm. fructose-1-phosphate kinase, no gene assigned.

Subsystem: Fructose and mannose metabolism